One subsystem of AGORA2 Streptococcus pneumoniae GA14688, a genome-scale metabolic model of Streptococcus pneumoniae GA14688, version 2.01: 7 reactions and 6 genes.

1. 5aizc decarboxylase, EC 4.1.1.21
   5-amino-1-(5-phospho-D-ribosyl)imidazole-4-carboxylate + H+ => 5-amino-1-(5-phospho-D-ribosyl)imidazole + CO2  (cytosol)
   Genes: (CN70_RS03560 and CN70_RS03565) or CN70_RS03565 or CN70_RS03560
   MetaNetX MNXR81638

2. Purine-Nucleoside Phosphorylase (Deoxyadenosine), EC 2.4.2.1
   2-deoxyadenosine + phosphate <=> 2-Deoxy-D-ribose 1-phosphate + Adenine  (cytosol)
   Genes: CN70_RS07220 or CN70_RS07200
   Rhea 27745; KEGG R02557; MetaNetX MNXR103344

3. Purine-Nucleoside Phosphorylase (Deoxyguanosine), EC 2.4.2.1, 2.4.2.4
   Deoxyguanosine + phosphate <=> 2-Deoxy-D-ribose 1-phosphate + Guanine  (cytosol)
   Genes: CN70_RS07200 or CN70_RS07220
   Rhea 27741; KEGG R01969; MetaNetX MNXR103346

4. Purine-Nucleoside Phosphorylase (Deoxyinosine), EC 2.4.2.1, 2.4.2.4
   Deoxyinosine + phosphate <=> 2-Deoxy-D-ribose 1-phosphate + Hypoxanthine  (cytosol)
   Genes: CN70_RS07220 or CN70_RS07200
   Rhea 27753; KEGG R02748; MetaNetX MNXR103348

5. Purine-Nucleoside Phosphorylase (Inosine), EC 2.4.2.1, 2.4.2.15
   Inosine + phosphate <=> Hypoxanthine + alpha-D-Ribose 1-phosphate  (cytosol)
   Genes: CN70_RS07220 or CN70_RS07200
   Rhea 27649; KEGG R01863; MetaNetX MNXR103347

6. Purine-Nucleoside Phosphorylase (Guanosine), EC 2.4.2.1, 2.4.2.15
   Guanosine + phosphate <=> Guanine + alpha-D-Ribose 1-phosphate  (cytosol)
   Genes: CN70_RS07200 or CN70_RS07220
   Rhea 13236; KEGG R02147; MetaNetX MNXR103345

7. xanthine phosphoribosyltransferase, EC 2.4.2.22, 2.4.2.8
   5-Phospho-alpha-D-ribose 1-diphosphate + Xanthine => Diphosphate + Xanthosine 5-phosphate  (cytosol)
   Genes: CN70_RS14215 or CN70_RS11720
   KEGG R02142; MetaNetX MNXR105243

Genes: CN70_RS03560, CN70_RS03565, CN70_RS07220, CN70_RS07200, CN70_RS14215, CN70_RS11720

Subsystem: Purine catabolism